SGB_021 (petemeng/metagenomics-best-practices): guanine and guanosine salvage
Organism: an organism or community that the file does not name
13 reactions and 3 genes.

reaction | equation | compartment | EC | gene rule | PMID
Adenosine:phosphate alpha-D-ribosyltransferase | Phosphate + Adenosine <=> Adenine + Ribose 1-phosphate | cytosol | 2.4.2.1 | SGB_021__k141_37359_2 | -
AMP:diphosphate phospho-D-ribosyltransferase | PRPP + Adenine => PPi + H+ + AMP | cytosol | 2.4.2.7 | SGB_021__k141_23771_3 | -
Deoxyadenosine:orthophosphate ribosyltransferase | Phosphate + Deoxyadenosine <=> Adenine + deoxyribose-1-phosphate | cytosol | 2.4.2.1 | SGB_021__k141_37359_2 | -
Deoxyguanosine:orthophosphate ribosyltransferase | Phosphate + Deoxyguanosine <=> Guanine + deoxyribose-1-phosphate | cytosol | 2.4.2.2, 2.4.2.4 | SGB_021__k141_37359_2 or SGB_021__k141_45155_22 | -
GMP:diphosphate 5-phospho-alpha-D-ribosyltransferase | PRPP + Guanine => PPi + H+ + GMP | cytosol | 2.4.2.7 | SGB_021__k141_23771_3 | -
guanosine:phosphate alpha-D-ribosyltransferase | Phosphate + Guanosine <=> Ribose 1-phosphate + Guanine | cytosol | 2.4.2.1 | SGB_021__k141_37359_2 | -
inosine:phosphate alpha-D-ribosyltransferase | Phosphate + Inosine <=> Ribose 1-phosphate + HYXN | cytosol | 2.4.2.1 | SGB_021__k141_37359_2 | -
Deoxyinosine:orthophosphate ribosyltransferase | Phosphate + Deoxyinosine <=> deoxyribose-1-phosphate + HYXN | cytosol | 2.4.2.2, 2.4.2.4 | SGB_021__k141_37359_2 or SGB_021__k141_45155_22 | -
deoxyuridine:orthophosphate 2-deoxy-D-ribosyltransferase | Phosphate + Deoxyuridine <=> Uracil + deoxyribose-1-phosphate | cytosol | 2.4.2.2, 2.4.2.4 | SGB_021__k141_37359_2 or SGB_021__k141_45155_22 | -
purine-nucleoside:phosphate ribosyltransferase | Phosphate + Nebularine <=> Ribose 1-phosphate + Purine | cytosol | 2.4.2.1 | SGB_021__k141_37359_2 | -
N-Ribosylnicotinamide:orthophosphate ribosyltransferase | Phosphate + N-Ribosylnicotinamide => H+ + Ribose 1-phosphate + Nicotinamide | cytosol | 2.4.2.1 | SGB_021__k141_37359_2 | -
Nicotinate D-ribonucleoside:orthophosphate ribosyltransferase | Phosphate + Nicotinate D-ribonucleoside => H+ + Ribose 1-phosphate + Niacin | cytosol | 2.4.2.1 | SGB_021__k141_37359_2 | -
Xanthosine:orthophosphate ribosyltransferase | Phosphate + Xanthosine => Ribose 1-phosphate + XAN | cytosol | 2.4.2.1 | SGB_021__k141_37359_2 | -

Genes: SGB_021__k141_23771_3, SGB_021__k141_37359_2, SGB_021__k141_45155_22